Reactions with no subsystem in Shigella flexneri (part 1 of 3)
Subsystem of 623.0 (lanl/friendlyNets), a genome-scale metabolic model of Shigella flexneri. It holds 388 reactions and 259 genes.

- fa6 + ATP + CoA -> AMP + fa6coa + PPi in the cytosol. FACOAL160(ISO) (EC 6.2.1.3), encoded by QKW74994.1.
- Glycerol-3-phosphate + fa6coa -> 1-isohexadecanoyl-sn-glycerol 3-phosphate + CoA in the cytosol. isohexadecanoyl-glycerol-3-phosphate O-acyltransferase (EC 2.3.1.15), encoded by QKW73117.1.
- Myristoyl-ACP + CoA <-> Myristoyl-CoA + ACP in the cytosol. [Acyl-carrier-protein] acetyltransferase, encoded by QKW75541.1.
- Glycerol-3-phosphate + Myristoyl-CoA -> CoA + 1-tetradecanoyl-sn-glycerol 3-phosphate in the cytosol. myristoyl-glycerol-3-phosphate O-acyltransferase (EC 2.3.1.15), encoded by QKW73117.1.
- 1-tetradecanoyl-sn-glycerol 3-phosphate + H+ + Myristoyl-ACP -> 1,2-ditetradecanoyl-sn-glycerol 3-phosphate + ACP in the cytosol. 1-tetradecanoyl-sn-glycerol 3-phosphate O-acyltransferase (n-C14:0) (EC 2.3.1.51), encoded by QKW73983.1.
- Octodecanoyl-ACP + CoA + H+ <-> strcoa + ACP in the cytosol. stearyl-ACP:[acyl-carrier-protein] transferase (EC 2.3.1.3), encoded by QKW75541.1.
- ATP + ACP + hexadecenoate -> Hexadecenoyl-ACP + PPi + AMP + 2 H+ in the cytosol. acyl-[acyl-carrier-protein] synthetase  (n-C16:1) (EC 6.2.1.20), encoded by QKW74127.1 or QKW74127.1 or QKW74018.1 or QKW75539.1 or QKW72465.1.
- 2 H+ + Glycerol-3-phosphate + Hexadecenoyl-ACP -> 1-hexadec-9-enoyl-sn-glycerol 3-phosphate + ACP in the cytosol. glycerol-3-phosphate acyltransferase (C16:1) (EC 2.3.1.15), encoded by QKW73117.1.
- ATP + Palmitate + ACP -> Palmitoyl-ACP + PPi + AMP + 2 H+ in the cytosol. palmitate-[acyl-carrier-protein] ligase (EC 6.2.1.20), encoded by QKW74127.1 or QKW74127.1.
- 2 H+ + Glycerol-3-phosphate + Palmitoyl-ACP -> ACP + 1-hexadecanoyl-sn-glycerol 3-phosphate in the cytosol. glycerol-3-phosphate acyltransferase (C16:0) (EC 2.3.1.15), encoded by QKW73117.1 or QKW74018.1 or QKW75539.1 or QKW72465.1.
- octanoate + ATP + ACP -> Octanoyl-ACP + PPi + AMP + H+ in the cytosol. acyl-[acyl-carrier-protein] synthetase  (n-C8:0) (EC 6.2.1.20, 6.2.1.47), encoded by QKW74127.1 or QKW74127.1.
- ATP + ddca + ACP -> PPi + AMP + H+ + Dodecanoyl-ACP in the cytosol. laurate-[acyl-carrier-protein] ligase (EC 6.2.1.20), encoded by QKW74018.1 or QKW75539.1 or QKW72465.1 or QKW74127.1 or QKW74127.1.
- Glycerol-3-phosphate + Dodecanoyl-ACP -> ACP + 1-dodecanoyl-sn-glycerol 3-phosphate in the cytosol. glycerol-3-phosphate acyltransferase (C12:0) (EC 2.3.1.15), encoded by QKW73117.1 or QKW74018.1 or QKW75539.1 or QKW72465.1.
- ATP + ACP + tetradecenoate -> PPi + AMP + 2 H+ + Tetradecenoyl-ACP in the cytosol. acyl-[acyl-carrier-protein] synthetase  (n-C14:1) (EC 6.2.1.20), encoded by QKW74018.1 or QKW75539.1 or QKW72465.1.
- Tetradecenoyl-ACP + 2 H+ + Glycerol-3-phosphate -> ACP + 1-tetradec-7-enoyl-sn-glycerol 3-phosphate in the cytosol. glycerol-3-phosphate acyltransferase (C14:1) (EC 2.3.1.15), encoded by QKW73117.1 or QKW74018.1 or QKW75539.1 or QKW72465.1.
- 0.0311453 Stearoylcardiolipin (B. subtilis) + 0.00280616 Calomide + 0.00280616 Tetrahydrofolate + 0.00280616 Ubiquinone-8 + 0.00280616 Heme + 0.00280616 Fe2+ + 0.0250106 Peptidoglycan polymer (n subunits) + 0.00280616 Menaquinone 8 + 0.00280616 Riboflavin + 0.00280616 NAD + 0.00280616 Siroheme + 40.1102 ATP + 0.219088 L-Glutamate + 0.0908319 UTP + 0.00280616 FMN + 0.00280616 Spermidine + 0.00280616 CoA + 0.0311453 phosphatidylethanolamine dioctadecanoyl + 0.0311453 Phosphatidylglycerol dioctadecanoyl + 0.00280616 Sulfate + 0.427934 L-Alanine + DNA replication + 0.00280616 Mn2+ + 0.00280616 Zn2+ + 0.211073 L-Threonine + 0.00280616 10-Formyltetrahydrofolate + 0.00280616 Pyridoxal phosphate + 0.00280616 BIOT + 0.00280616 ACP + 0.246697 L-Arginine + 0.00280616 S-Adenosyl-L-methionine + 0.0157642 TTP + Protein biosynthesis + 0.135407 GTP + 0.375389 L-Leucine + 0.00280616 GSH + 0.00280616 Co2+ + 0.00280616 Cu2+ + 0.200831 L-Aspartate + 0.184355 L-Proline + 0.0250106 core oligosaccharide lipid A + 0.0841036 CTP + 0.00280616 2-Demethylmenaquinone 8 + 0.241799 L-Isoleucine + 0.219088 L-Glutamine + 0.00280616 NADP + 0.00280616 5-Methyltetrahydrofolate + 0.00280616 Ca2+ + 0.50987 Glycine + 0.154519 L-Phenylalanine + RNA transcription + 0.00280616 Putrescine + 0.0162769 dCTP + 0.200831 L-Asparagine + 0.127801 L-Methionine + 0.00280616 UDP-N-acetylglucosamine + 0.0157642 dATP + 0.00280616 Cl- + 0.352233 L-Valine + 0.0250106 Bactoprenyl diphosphate + 0.120677 L-Tyrosine + 0.0472019 L-Tryptophan + 0.0162769 dGTP + 0.00280616 fe3 + 0.0761465 L-Cysteine + 0.00280616 TPP + 0.0792636 L-Histidine + 35.5403 H2O + 0.00280616 FAD + 0.179456 L-Serine + 0.00280616 K+ + 0.285438 L-Lysine + 0.00280616 Mg -> Biomass + 0.00280616 apo-ACP + 40 ADP + 40 H+ + 0.4846 PPi + 39.9972 Phosphate + 0.00280616 Dimethylbenzimidazole + 0.0250106 Peptidoglycan polymer (n-1 subunits) + 0.00280616 Cobinamide in the cytosol. biomass, no gene assigned.
- Peptidoglycan polymer (n-1 subunits) + Undecaprenyl-diphospho-N-acetylmuramoyl--N-acetylglucosamine-L-ala-D-glu-meso-2-6-diaminopimeloyl-D-ala-D-ala <-> Bactoprenyl diphosphate + Peptidoglycan polymer (n subunits) in the cytosol. Peptidoglycan subunit synthesis, encoded by QKW72725.1 or QKW73676.1.
- 1-tetradec-7-enoyl-sn-glycerol 3-phosphate + H2O -> 2 H+ + Glycerol-3-phosphate + tetradecenoate in the cytosol. Lysophospholipase L1 (2-acylglycerophosphotidate, n-C14:1) (periplasm) (EC 3.1.1.5), encoded by QKW73292.1.
- Glycerol-3-phosphate + CDP-1,2-diisopentadecanoylglycerol <-> Diisopentadecanoylphosphatidylglycerophosphate + CMP in the cytosol. isopentadecanoyl-CDPdiacylglycerol:sn-glycerol-3-phosphate 3-phosphatidyltransferase (EC 2.7.8.5), encoded by QKW74898.1.
- H2O + Diisopentadecanoylphosphatidylglycerophosphate -> Diisopentadecanoylphosphatidylglycerol + Phosphate + H+ in the cytosol. isopentadecanoyl-Phosphatidylglycerophosphate phosphohydrolase (EC 3.1.3.27), encoded by QKW72615.1 or QKW75361.1.
- fa4coa + Glycerol-3-phosphate -> 1-anteisopentadecanoyl-sn-glycerol 3-phosphate + CoA in the cytosol. anteisopentadecanoyl-glycerol-3-phosphate O-acyltransferase (EC 2.3.1.15), encoded by QKW73117.1.
- fa11coa + Glycerol-3-phosphate -> 1-isoheptadecanoyl-sn-glycerol 3-phosphate + CoA in the cytosol. isoheptadecanoyl-glycerol-3-phosphate O-acyltransferase (EC 2.3.1.15), encoded by QKW73117.1.
- 2-dodecanoyl-sn-glycerol 3-phosphate + H2O <-> ddca + 2 H+ + Glycerol-3-phosphate in the cytosol. Lysophospholipase L2 (2-acylglycerophosphotidate, n-C12:0) (EC 3.1.1.5), encoded by QKW73292.1.
- 1-dodecanoyl-sn-glycerol 3-phosphate + H2O <-> H+ + Glycerol-3-phosphate + ddca in the cytosol. Lysophospholipase L1 (2-acylglycerophosphotidate, n-C12:0) (periplasm) (EC 3.1.1.5), encoded by QKW73292.1.
- 2-octadec-11-enoyl-sn-glycerol 3-phosphate + H2O <-> 2 H+ + Glycerol-3-phosphate + octadecenoate in the cytosol. Lysophospholipase L2 (2-acylglycerophosphotidate, n-C18:1) (EC 3.1.1.5), encoded by QKW73292.1.
- 1-octadec-11-enoyl-sn-glycerol 3-phosphate + H2O <-> 2 H+ + Glycerol-3-phosphate + octadecenoate in the cytosol. Lysophospholipase L1 (2-acylglycerophosphotidate, n-C18:1) (periplasm) (EC 3.1.1.5), encoded by QKW73292.1.
- Glycerol-3-phosphate + CDP-1,2-dianteisopentadecanoylglycerol <-> Dianteisopentadecanoylphosphatidylglycerophosphate + CMP in the cytosol. anteisopentadecanoyl-CDPdiacylglycerol:sn-glycerol-3-phosphate 3-phosphatidyltransferase (EC 2.7.8.5), encoded by QKW74898.1.
- H2O + Dianteisopentadecanoylphosphatidylglycerophosphate -> Dianteisopentadecanoylphosphatidylglycerol + Phosphate + H+ in the cytosol. anteisopentadecanoyl-Phosphatidylglycerophosphate phosphohydrolase (EC 3.1.3.27), encoded by QKW72615.1 or QKW75361.1.
- 1-hexadecanoyl-sn-glycerol 3-phosphate + H2O <-> 2 H+ + Glycerol-3-phosphate + Palmitate in the cytosol. Lysophospholipase L1 (2-acylglycerophosphotidate, n-C16:0) (periplasm) (EC 3.1.1.5), encoded by QKW73292.1.
- Octadecanoyl-ACP + H+ + Glycerol-3-phosphate -> 1-octadecanoyl-sn-glycerol 3-phosphate + ACP in the cytosol. glycerol-3-phosphate acyltransferase (C18:0) (EC 2.3.1.15), encoded by QKW73117.1.
- H2O + 1-octadecanoyl-sn-glycerol 3-phosphate <-> H+ + Glycerol-3-phosphate + ocdca in the cytosol. Lysophospholipase L1 (2-acylglycerophosphotidate, n-C18:0) (periplasm) (EC 3.1.1.5), encoded by QKW73292.1.
- CDP-1,2-dihexadecanoylglycerol + Glycerol-3-phosphate <-> Phosphatidylglycerophosphate dihexadecanoyl + CMP in the cytosol. Phosphatidylglycerol synthase (n-C16:0) (EC 2.7.8.5), encoded by QKW74898.1.
- H2O + Phosphatidylglycerophosphate dihexadecanoyl -> Phosphate + H+ + Phosphatidylglycerol dihexadecanoyl in the cytosol. phosphatidylglycerol phosphate phosphatase (n-C16:0) (EC 3.1.3.27), encoded by QKW72615.1 or QKW75361.1.
- Phosphatidylglycerol dihexadecanoyl + applipoprotein <-> 2-Acyl-sn-glycero-3-phosphoglycerol hexadecanoyl + H+ + Lipoprotein in the cytosol. apolipoprotein N-acyltransferase (phosphatidylglycerol, periplasm), encoded by QKW75922.1.
- applipoprotein + phosphatidylethanolamine dihexadecanoyl <-> Lipoprotein + H+ + 2-Acyl-sn-glycero-3-phosphoethanolamine (n-C16:0) in the cytosol. apolipoprotein N-acyltransferase (phosphatidylethanolamine, periplasm), encoded by QKW75922.1.
- 2-Acyl-sn-glycero-3-phosphoethanolamine (n-C16:0) + H2O <-> Palmitate + H+ + Glycerophosphoethanolamine in the cytosol. Lysophospholipase L2 (2-acylglycerophosphoethanolamine, n-C16:0) (EC 3.1.1.5), encoded by QKW73292.1.
- ATP + Palmitate + 2-Acyl-sn-glycero-3-phosphoglycerol hexadecanoyl -> PPi + AMP + H+ + Phosphatidylglycerol dihexadecanoyl in the cytosol. 2-acyl-glycerophospho-glycerol acyltransferase (n-C16:0) (EC 2.3.1.40), encoded by QKW74127.1 or QKW74127.1.
- ATP + Palmitate + 2-Acyl-sn-glycero-3-phosphoethanolamine (n-C16:0) -> PPi + AMP + H+ + phosphatidylethanolamine dihexadecanoyl in the cytosol. 2-acyl-glycerophospho-ethanolamine acyltransferase (n-C16:0) (EC 2.3.1.40), encoded by QKW74127.1 or QKW74127.1.
- 2-hexadecanoyl-sn-glycerol 3-phosphate + H2O <-> 2 H+ + Glycerol-3-phosphate + Palmitate in the cytosol. Lysophospholipase L2 (2-acylglycerophosphotidate, n-C16:0) (EC 3.1.1.5), encoded by QKW73292.1.
- Glycerol-3-phosphate + CDP-1,2-dioctadec-11-enoylglycerol <-> Phosphatidylglycerophosphate dioctadec-11-enoyl + CMP in the cytosol. Phosphatidylglycerol synthase (n-C18:1) (EC 2.7.8.5), encoded by QKW74898.1.
- H2O + Phosphatidylglycerophosphate dioctadec-11-enoyl -> Phosphate + H+ + Phosphatidylglycerol dioctadec-11-enoyl in the cytosol. phosphatidylglycerol phosphate phosphatase (n-C18:1) (EC 3.1.3.27), encoded by QKW72615.1 or QKW75361.1.
- 2-octadecanoyl-sn-glycerol 3-phosphate + H2O <-> 2 H+ + Glycerol-3-phosphate + ocdca in the cytosol. Lysophospholipase L2 (2-acylglycerophosphotidate, n-C18:0) (EC 3.1.1.5), encoded by QKW73292.1.
- fa3coa + Glycerol-3-phosphate -> 1-isopentadecanoyl-sn-glycerol 3-phosphate + CoA in the cytosol. isopentadecanoyl-glycerol-3-phosphate O-acyltransferase (EC 2.3.1.15), encoded by QKW73117.1.
- Glycerol-3-phosphate + CDP-1,2-diisohexadecanoylglycerol <-> CMP + Diisohexadecanoylphosphatidylglycerophosphate in the cytosol. isohexadecanoyl-CDPdiacylglycerol:sn-glycerol-3-phosphate 3-phosphatidyltransferase (EC 2.7.8.5), encoded by QKW74898.1.
- Diisohexadecanoylphosphatidylglycerophosphate + H2O -> Diisohexadecanoylphosphatidylglycerol + Phosphate + H+ in the cytosol. isohexadecanoyl-Phosphatidylglycerophosphate phosphohydrolase (EC 3.1.3.27), encoded by QKW72615.1 or QKW75361.1.
- 2-hexadec-9-enoyl-sn-glycerol 3-phosphate + H2O <-> 2 H+ + Glycerol-3-phosphate + hexadecenoate in the cytosol. Lysophospholipase L2 (2-acylglycerophosphotidate, n-C16:1) (EC 3.1.1.5), encoded by QKW73292.1.
- Glycerol-3-phosphate + Menaquinone 8 -> Glycerone-phosphate + Menaquinol 8 in the cytosol. glycerol-3-phosphate dehydrogenase (menaquinone-8) (EC 1.1.99.5), encoded by (QKW74601.1 and QKW74600.1) or QKW73647.1.
- (CH3)3NO + Menaquinol 8 + H+ <-> (CH3)3N + Menaquinone 8 + H2O in the cytosol. Trimethylamine N-oxide reductase (menaquinol 8), encoded by QKW74911.1 or QKW74912.1.
- H+ + (CH3)3NO + 2-Demethylmenaquinol 8 <-> H2O + (CH3)3N + 2-Demethylmenaquinone 8 in the cytosol. Trimethylamine N-oxide reductase (demethylmenaquinol 8), encoded by QKW75744.1 or QKW75745.1 or QKW75178.1.
- 2-Demethylmenaquinone 8 + NADH + H+ -> NAD + 2-Demethylmenaquinol 8 in the cytosol. quinone reductase (EC 1.6.5.2, 1.6.5.3), encoded by QKW75525.1.
- Fumarate + 2-Demethylmenaquinol 8 <-> Succinate + 2-Demethylmenaquinone 8 in the cytosol. fumarate reductase (EC 1.3.99.1), encoded by QKW72993.1 and QKW75965.1 and QKW75964.1 and QKW72992.1.
- ProtoporphyrinogenIX + 3 Fumarate <-> Protoporphyrin + 3 Succinate in the cytosol. protoporphyrinogen oxidase (anaerobic) (EC 1.3.3.4), encoded by QKW73269.1.
- Fumarate + Menaquinol 8 <-> Succinate + Menaquinone 8 in the cytosol. fumarate reductase (EC 1.3.99.1), encoded by QKW72993.1 and QKW75965.1 and QKW75964.1 and QKW72992.1.
- Cystathionine + Succinate + H+ <-> L-Cysteine + O-Succinyl-L-homoserine in the cytosol. O-Succinyl-L-homoserine succinate-lyase (adding cysteine) (EC 2.5.1.48), encoded by QKW73204.1.
- Gly-Cys + H2O <-> Glycine + L-Cysteine in the cytosol. Gly-Cys aminopeptidase (EC 3.4.11.2), encoded by QKW75806.1 or QKW72924.1 or QKW75806.1 or QKW72924.1 or QKW75707.1 or QKW74378.1 or QKW72710.1 or QKW73051.1.
- gly-asp-L + H2O <-> L-Aspartate + Glycine in the cytosol. aminopeptidase (EC 3.4.13.18), encoded by QKW75806.1 or QKW72924.1 or QKW75806.1 or QKW72924.1 or QKW75707.1 or QKW74378.1 or QKW72710.1 or QKW73051.1.
- Gly-Phe + H2O <-> L-Phenylalanine + Glycine in the cytosol. Gly-Phe aminopeptidase (EC 3.4.11.2), encoded by QKW75806.1 or QKW72924.1 or QKW75806.1 or QKW72924.1 or QKW75707.1 or QKW74378.1 or QKW72710.1 or QKW73051.1.
- L-alanylglycine + H2O <-> L-Alanine + Glycine in the cytosol. aminopeptidase (EC 3.4.13.18), encoded by QKW75806.1 or QKW72924.1 or QKW75806.1 or QKW72924.1 or QKW75707.1 or QKW74378.1 or QKW72710.1 or QKW73051.1.
- Gly-Tyr + H2O <-> L-Tyrosine + Glycine in the cytosol. Gly-Try aminopeptidase (EC 3.4.11.2), encoded by QKW75806.1 or QKW72924.1 or QKW75806.1 or QKW72924.1 or QKW75707.1 or QKW74378.1 or QKW72710.1 or QKW73051.1.
- Gly-Gln + H2O <-> Glycine + L-Glutamine in the cytosol. aminopeptidase (EC 3.4.13.18), encoded by QKW75806.1 or QKW72924.1 or QKW75806.1 or QKW72924.1 or QKW75707.1 or QKW74378.1 or QKW72710.1 or QKW73051.1.
- gly-glu-L + H2O <-> L-Glutamate + Glycine in the cytosol. methionyl aminopeptidase, encoded by QKW75806.1 or QKW72924.1 or QKW75806.1 or QKW72924.1 or QKW75707.1 or QKW74378.1 or QKW72710.1 or QKW73051.1.
- 10-Formyltetrahydrofolate + ATP + L-Glutamate -> 10-Formyl-THF-L-glutamate + ADP + Phosphate + H+ in the cytosol. 10-Formyltetrahydrofolate:L-glutamate ligase (ADP-forming) (EC 6.3.2.12, 6.3.2.17), encoded by QKW74537.1 and QKW74537.1.
- ala-L-glu-L + H2O <-> L-Glutamate + L-Alanine in the cytosol. methionyl aminopeptidase, encoded by QKW75806.1 or QKW72924.1 or QKW75806.1 or QKW72924.1 or QKW75707.1 or QKW74378.1 or QKW72710.1 or QKW73051.1.
- ala-L-Thr-L + H2O <-> L-Alanine + L-Threonine in the cytosol. methionyl aminopeptidase, encoded by QKW75806.1 or QKW72924.1 or QKW75806.1 or QKW72924.1 or QKW75707.1 or QKW74378.1 or QKW72710.1 or QKW73051.1.
- Ala-Gln + H2O <-> L-Alanine + L-Glutamine in the cytosol. aminopeptidase (EC 3.4.13.18), encoded by QKW75806.1 or QKW72924.1 or QKW75806.1 or QKW72924.1 or QKW75707.1 or QKW74378.1 or QKW72710.1 or QKW73051.1.
- ala-L-asp-L + H2O <-> L-Alanine + L-Aspartate in the cytosol. aminopeptidase (EC 3.4.13.18), encoded by QKW75806.1 or QKW72924.1 or QKW75806.1 or QKW72924.1 or QKW75707.1 or QKW74378.1 or QKW72710.1 or QKW73051.1.
- Ala-His + H2O <-> L-Alanine + L-Histidine in the cytosol. aminopeptidase (EC 3.4.13.18), encoded by QKW75806.1 or QKW72924.1 or QKW75806.1 or QKW72924.1 or QKW75707.1 or QKW74378.1 or QKW72710.1 or QKW73051.1.
- met-L-ala-L + H2O + H+ <-> L-Alanine + L-Methionine in the cytosol. methionyl aminopeptidase, encoded by QKW75806.1 or QKW72924.1 or QKW75806.1 or QKW72924.1 or QKW75707.1 or QKW74378.1 or QKW72710.1 or QKW73051.1.
- ATP + L-Alanine + UDP-MurNAc -> H2O + ADP + Phosphate + UDP-N-acetylmuramoyl-L-alanine in the cytosol. UDP-N-acetylmuramate-alanine ligase, no gene assigned.
- L-Methionine Sulfoxide + trdrd <-> H2O + L-Methionine + trdox in the cytosol. L-methionine-S-oxide reductase (EC 1.8.4.5), encoded by QKW73610.1.
- H2O + L-Methionine + trdox <-> L-Methionine (R)-S-oxide + trdrd in the cytosol. L-methionine:thioredoxin-disulfide S-oxidoreductase [L-methionine (R)-S-oxide-forming] (EC 1.8.4.14), encoded by QKW74967.1.
- H2S2O3 + O-Acetyl-L-serine + trdrd -> Acetate + Sulfite + H+ + L-Cysteine + trdox in the cytosol. O3-acetyl-L-serine:thiosulfate 2-amino-2-carboxyethyltransferase (reducing, L-cysteine-forming) (EC 2.5.1.47, 2.5.1.49), encoded by QKW74468.1.
- Citrate <-> Acetate + Oxaloacetate in the cytosol. citrate oxaloacetate-lyase (forming acetate from the pro-S carboxymethyl group of citrate) (EC 4.1.3.6), encoded by QKW75880.1 or QKW75882.1 or QKW75881.1.
- 3-phosphoadenylylsulfate + glutaredoxin (reduced) <-> Adenosine 3-5-bisphosphate + H+ + Sulfite + glutaredoxin (oxidized) in the cytosol. phosphoadenylyl-sulfate reductase (glutaredoxin) (EC 1.8.4.8), encoded by QKW73489.1 or QKW75788.1 or QKW75565.1.
- Adenosine 3-5-bisphosphate + H2O -> Phosphate + AMP in the cytosol. Adenosine 3',5'-bisphosphate 3'-phosphohydrolase (EC 3.1.3.7), encoded by QKW73016.1.
- glutaredoxin (reduced) + ADP <-> dADP + glutaredoxin (oxidized) + H2O in the cytosol. ribonucleoside-diphosphate reductase (ADP) (glutaredoxin), encoded by QKW75788.1 or QKW75565.1.
- H+ + dATP + GMP <-> GDP + dADP in the cytosol. guanylate kinase (GMP:dATP), encoded by QKW73455.1.
- CDP + glutaredoxin (reduced) <-> H2O + dCDP + glutaredoxin (oxidized) in the cytosol. ribonucleoside-diphosphate reductase (CDP) (glutaredoxin), encoded by QKW75565.1 or QKW75788.1.
- UDP + glutaredoxin (reduced) <-> H2O + dUDP + glutaredoxin (oxidized) in the cytosol. ribonucleoside-diphosphate reductase (UDP) (glutaredoxin), encoded by QKW73489.1 or QKW75788.1 or QKW75565.1.
- GDP + glutaredoxin (reduced) <-> H2O + dGDP + glutaredoxin (oxidized) in the cytosol. ribonucleoside-diphosphate reductase (GDP) (glutaredoxin), encoded by QKW73489.1.
- Peptide-L-methionine + H2O + trdox <-> Peptide-L-methionine (R)-S-oxide + trdrd in the cytosol. peptide-methionine:thioredoxin-disulfide S-oxidoreductase (EC 1.8.4.12), encoded by QKW75016.1.
- APS + trdrd -> AMP + H+ + Sulfite + trdox in the cytosol. AMP,sulfite:thioredoxin-disulfide oxidoreductase(adenosine-5'-phosphosulfate-forming) (EC 1.8.4.10), encoded by QKW74192.1.
- H2O2 + trdrd -> 2 H2O + trdox in the cytosol. hydrogen peroxide reductase (thioredoxin) (EC 1.11.1.-), encoded by QKW74412.1.
- Gly-Met + H2O <-> Glycine + L-Methionine in the cytosol. aminopeptidase (EC 3.4.13.18), encoded by QKW75806.1 or QKW72924.1 or QKW75806.1 or QKW72924.1 or QKW75707.1 or QKW74378.1 or QKW72710.1 or QKW73051.1.
- Gly-Leu + H2O <-> Glycine + L-Leucine in the cytosol. Gly-Leu aminopeptidase (EC 3.4.11.2), encoded by QKW75806.1 or QKW72924.1 or QKW75806.1 or QKW72924.1 or QKW75707.1 or QKW74378.1 or QKW72710.1 or QKW73051.1.
- gly-asn-L + H2O <-> Glycine + L-Asparagine in the cytosol. methionyl aminopeptidase, encoded by QKW75806.1 or QKW72924.1 or QKW75806.1 or QKW72924.1 or QKW75707.1 or QKW74378.1 or QKW72710.1 or QKW73051.1.
- NADH + H+ + Menaquinone 8 -> NAD + Menaquinol 8 in the cytosol. NADH dehydrogenase (menaquinone-8 & 0 protons) (EC 1.6.5.3), encoded by QKW75525.1.
- DMSO + Menaquinol 8 <-> Methyl sulfide + H2O + Menaquinone 8 in the cytosol. Dimethyl sulfoxide reductase (Menaquinol 8), encoded by QKW75744.1 or QKW75745.1 or QKW75178.1.
- DMSO + 2-Demethylmenaquinol 8 <-> H2O + Methyl sulfide + 2-Demethylmenaquinone 8 in the cytosol. Dimethyl sulfoxide reductase (Demethylmenaquinol 8), encoded by QKW75744.1 or QKW75745.1 or QKW75178.1.
- Glycolate + 2-Demethylmenaquinone 8 -> Glyoxalate + 2-Demethylmenaquinol 8 in the cytosol. Glycolate oxidase, encoded by QKW74020.1 and QKW74021.1 and QKW74022.1.
- Glycolate + Ubiquinone-8 <-> Glyoxalate + Ubiquinol-8 in the cytosol. Glycolate oxidase, encoded by QKW74020.1 and QKW74021.1 and QKW74022.1.
- NH3 + Glyoxalate -> H2O + Iminoglycine in the cytosol. RXN-13329, no gene assigned.
- S-Dihydroorotate + Menaquinone 8 -> Orotate + Menaquinol 8 in the cytosol. dihydroorotic acid (menaquinone-8) (EC 1.3.3.1), encoded by QKW75698.1.
- L-Malate + Menaquinone 8 -> Oxaloacetate + Menaquinol 8 in the cytosol. Malate dehydrogenase (menaquinone 8 as acceptor) (EC 1.1.99.16), encoded by QKW74623.1.
- L-Lactate + Menaquinone 8 -> Pyruvate + Menaquinol 8 in the cytosol. L-Lactate dehydrogenase (menaquinone) (EC 1.1.2.3), encoded by QKW73494.1.
- UTP + Pyruvate -> UDP + Phosphoenolpyruvate + H+ in the cytosol. UTP:pyruvate 2-O-phosphotransferase (EC 2.7.1.40), encoded by QKW75099.1 or QKW74948.1.
- Reducedferredoxin + CO2 + Acetyl-CoA + H+ <-> Oxidizedferredoxin + CoA + Pyruvate in the cytosol. pyruvate ferredoxin oxidoreductase (EC 1.2.7.1), encoded by QKW75299.1.
- Pyruvate + CTP -> Phosphoenolpyruvate + H+ + CDP in the cytosol. CTP:pyruvate 2-O-phosphotransferase (EC 2.7.1.40), encoded by QKW75099.1 or QKW74948.1.
- NADP + H+ + Reducedferredoxin <-> NADPH + Oxidizedferredoxin in the cytosol. Ferredoxin:NADP+ oxidoreductase (EC 1.18.1.2), encoded by QKW73217.1.
- NADPH + 2 Oxidizedferredoxin -> NADP + H+ + 2 Reducedferredoxin in the cytosol. Ferredoxin:NADP+ oxidoreductase (EC 1.18.1.2), encoded by QKW73217.1.
- Glycolate + Menaquinone 8 -> Glyoxalate + Menaquinol 8 in the cytosol. Glycolate oxidase, encoded by QKW74020.1 and QKW74021.1 and QKW74022.1.
- Glycerol-3-phosphate + CDP-1,2-dioctadecanoylglycerol <-> CMP + Phosphatidylglycerophosphate dioctadecanoyl in the cytosol. Phosphatidylglycerol synthase (n-C18:0) (EC 2.7.8.5), encoded by QKW74898.1.
- Phosphatidylglycerophosphate dioctadecanoyl + H2O -> Phosphate + H+ + Phosphatidylglycerol dioctadecanoyl in the cytosol. phosphatidylglycerol phosphate phosphatase (n-C18:0) (EC 3.1.3.27), encoded by QKW72615.1 or QKW75361.1.
- 2 Phosphatidylglycerol dioctadecanoyl -> Glycerol + Stearoylcardiolipin (B. subtilis) in the cytosol. stearoyl-cardiolipin synthase, no gene assigned.
- Glycerol-3-phosphate + Myristoyl-ACP -> ACP + 1-tetradecanoyl-sn-glycerol 3-phosphate in the cytosol. glycerol-3-phosphate acyltransferase (C14:0) (EC 2.3.1.15), encoded by QKW73117.1.
- H2O + 1-tetradecanoyl-sn-glycerol 3-phosphate <-> H+ + Glycerol-3-phosphate + Myristic acid in the cytosol. Lysophospholipase L1 (2-acylglycerophosphotidate, n-C14:0) (periplasm) (EC 3.1.1.5), encoded by QKW73292.1.
- fa1coa + Glycerol-3-phosphate -> 1-isotetradecanoyl-sn-glycerol 3-phosphate + CoA in the cytosol. isotetradecanoyl-glycerol-3-phosphate O-acyltransferase (EC 2.3.1.15), encoded by QKW73117.1.
- 2 H+ + Glycerol-3-phosphate + Octadecenoyl-ACP -> ACP + 1-octadec-11-enoyl-sn-glycerol 3-phosphate in the cytosol. glycerol-3-phosphate acyltransferase (C18:1) (EC 2.3.1.15), encoded by QKW73117.1.
- Octadecenoyl-ACP + H+ + 1-octadec-11-enoyl-sn-glycerol 3-phosphate -> ACP + 1,2-dioctadec-11-enoyl-sn-glycerol 3-phosphate in the cytosol. 1-octadec-7-enoyl-sn-glycerol 3-phosphate O-acyltransferase (n-C18:1) (EC 2.3.1.51), encoded by QKW73983.1.
- 1,2-Diacyl-sn-glycerol dioctadec-11-enoyl + ATP <-> ADP + 1,2-dioctadec-11-enoyl-sn-glycerol 3-phosphate in the cytosol. diacylglycerol kinase (n-C18:1) (EC 2.7.1.107), encoded by QKW73116.1.
- CTP + 1,2-dioctadec-11-enoyl-sn-glycerol 3-phosphate -> PPi + H+ + CDP-1,2-dioctadec-11-enoylglycerol in the cytosol. CDP-diacylglycerol synthetase (n-C18:1) (EC 2.7.7.41), encoded by QKW72703.1.
- CDP-1,2-dioctadec-11-enoylglycerol + H2O -> 1,2-dioctadec-11-enoyl-sn-glycerol 3-phosphate + CMP + H+ in the cytosol. CDP-Diacylglycerol pyrophostatase (n-C18:1) (EC 3.6.1.26), encoded by QKW73222.1.
- L-Serine + CDP-1,2-dioctadec-11-enoylglycerol -> phosphatidylserine dioctadec-11-enoyl + CMP + 2 H+ in the cytosol. Phosphatidylserine syntase (n-C18:1) (EC 2.7.8.8), encoded by QKW74308.1.
- 2 H+ + phosphatidylserine dioctadec-11-enoyl -> CO2 + phosphatidylethanolamine dioctadec-11-enoyl in the cytosol. Phosphatidylserine decarboxylase (n-C18:1) (EC 4.1.1.65), encoded by QKW72986.1.
- Glycerol-3-phosphate + CDP-1,2-ditetradec-7-enoylglycerol <-> CMP + Phosphatidylglycerophosphate ditetradec-7-enoyl in the cytosol. Phosphatidylglycerol synthase (n-C14:1) (EC 2.7.8.5), encoded by QKW74898.1.
- Phosphatidylglycerophosphate ditetradec-7-enoyl + H2O -> Phosphatidylglycerol ditetradec-7-enoyl + Phosphate + H+ in the cytosol. phosphatidylglycerol phosphate phosphatase (n-C14:1) (EC 3.1.3.27), encoded by QKW72615.1 or QKW75361.1.
- 2-tetradecanoyl-sn-glycerol 3-phosphate + H2O <-> 2 H+ + Glycerol-3-phosphate + Myristic acid in the cytosol. Lysophospholipase L2 (2-acylglycerophosphotidate, n-C14:0) (EC 3.1.1.5), encoded by QKW73292.1.
- Glycerophosphoserine + H2O <-> L-Serine + H+ + Glycerol-3-phosphate in the cytosol. Glycerophosphodiester phosphodiesterase (Glycerophosphoserine) (EC 3.1.4.46), encoded by QKW73546.1.
- CDP-1,2-diisohexadecanoylglycerol + L-Serine -> Diisohexadecanoylphosphatidylserine + CMP + 2 H+ in the cytosol. isohexadecanoyl-CDPdiacylglycerol-serine O-phosphatidyltransferase (EC 2.7.8.8), encoded by QKW74308.1.
- 2 H+ + Diisohexadecanoylphosphatidylserine -> Diisohexadecanoylphosphatidylethanolamine + CO2 in the cytosol. isohexadecanoyl-phosphatidylserine decarboxylase (EC 4.1.1.65), encoded by QKW72986.1.
- CDP-1,2-diisotetradecanoylglycerol + L-Serine -> Diisotetradecanoylphosphatidylserine + CMP + 2 H+ in the cytosol. isotetradecanoyl-CDPdiacylglycerol-serine O-phosphatidyltransferase (EC 2.7.8.8), encoded by QKW74308.1.
- 2 H+ + Diisotetradecanoylphosphatidylserine -> Diisotetradecanoylphosphatidylethanolamine + CO2 in the cytosol. isotetradecanoyl-phosphatidylserine decarboxylase (EC 4.1.1.65), encoded by QKW72986.1.
- CDP-1,2-ditetradecanoylglycerol + L-Serine -> phosphatidylserine ditetradecanoyl + CMP + 2 H+ in the cytosol. Phosphatidylserine syntase (n-C14:0) (EC 2.7.8.8), encoded by QKW74308.1.
- 2 H+ + phosphatidylserine ditetradecanoyl -> phosphatidylethanolamine ditetradecanoyl + CO2 in the cytosol. Phosphatidylserine decarboxylase (n-C14:0) (EC 4.1.1.65), encoded by QKW72986.1.
- CDP-1,2-dihexadec-9-enoylglycerol + L-Serine -> phosphatidylserine dihexadec-9-enoyl + CMP + 2 H+ in the cytosol. Phosphatidylserine syntase (n-C16:1) (EC 2.7.8.8), encoded by QKW74308.1.
- 2 H+ + phosphatidylserine dihexadec-9-enoyl -> phosphatidylethanolamine dihexadec-9enoyl + CO2 in the cytosol. Phosphatidylserine decarboxylase (n-C16:1) (EC 4.1.1.65), encoded by QKW72986.1.
- CDP-1,2-dianteisopentadecanoylglycerol + L-Serine -> Dianteisopentadecanoylphosphatidylserine + CMP + 2 H+ in the cytosol. anteisopentadecanoyl-CDPdiacylglycerol-serine O-phosphatidyltransferase (EC 2.7.8.8), encoded by QKW74308.1.